One subsystem of EMBL GEMs Staphylococcus simulans FDAARGOS 124, a genome-scale metabolic model of Staphylococcus simulans FDAARGOS 124: 13 reactions and 15 genes.
The model file names no subsystems; reactions are grouped by the subsystem or pathway that their identifiers have in BiGG, VMH, KEGG or MetaCyc, so a group may be only a fragment of its pathway.

1. Aspartate kinase, EC 2.7.2.4
   L-Aspartate + ATP ⇌ 4-Phospho-L-aspartate + ADP  (cytosol)
   Genes: MUA87_RS07475 [WP_002480835_1] or MUA87_RS07120 [WP_002480906_1]

2. Aspartate-semialdehyde dehydrogenase, EC 1.2.1.11
   L-Aspartate 4-semialdehyde + Nicotinamide adenine dinucleotide phosphate + Phosphate ⇌ 4-Phospho-L-aspartate + H+ + Nicotinamide adenine dinucleotide phosphate - reduced  (cytosol)
   Genes: WP_002480907.1

3. Homoserine dehydrogenase (NADPH), EC 1.1.1.3
   L-Homoserine + Nicotinamide adenine dinucleotide phosphate ⇌ L-Aspartate 4-semialdehyde + H+ + Nicotinamide adenine dinucleotide phosphate - reduced  (cytosol)
   Genes: MUA87_RS07470 [WP_002480836_1]

4. Dihydrodipicolinate synthase
   L-Aspartate 4-semialdehyde + Pyruvate → 2,3-Dihydrodipicolinate + H+ + 2 H2O  (cytosol)
   Genes: WP_002480908.1

5. Dihydrodipicolinate reductase (NADPH), EC 1.3.1.26
   2,3-Dihydrodipicolinate + H+ + Nicotinamide adenine dinucleotide phosphate - reduced → Nicotinamide adenine dinucleotide phosphate + 2,3,4,5-Tetrahydrodipicolinate  (cytosol)
   Genes: dapB [WP_002480909_1]

6. Tetrahydrodipicolinate succinylase, EC 2.3.1.117
   H2O + Succinyl-CoA + 2,3,4,5-Tetrahydrodipicolinate → Coenzyme A + N-Succinyl-2-L-amino-6-oxoheptanedioate  (cytosol)
   Genes: WP_002480640.1 or dapD [WP_002480910_1]

7. Succinyldiaminopimelate transaminase, EC 2.6.1.17
   2-Oxoglutarate + N-Succinyl-LL-2,6-diaminoheptanedioate ⇌ L-Glutamate + N-Succinyl-2-L-amino-6-oxoheptanedioate  (cytosol)
   Genes: WP_061054966.1

8. Homoserine kinase, EC 2.7.1.39
   ATP + L-Homoserine → ADP + H+ + O-Phospho-L-homoserine  (cytosol)
   Genes: thrB [WP_002480838_1]

9. Threonine synthase, EC 4.2.3.1
   H2O + O-Phospho-L-homoserine → Phosphate + L-Threonine  (cytosol)
   Genes: WP_057509855.1

10. Succinyl-diaminopimelate desuccinylase, EC 3.5.1.18
   H2O + N-Succinyl-LL-2,6-diaminoheptanedioate → LL-2,6-Diaminoheptanedioate + Succinate  (cytosol)
   Genes: pepV [WP_002481225_1] or MUA87_RS12315 [WP_023014893_1]

11. Diaminopimelate epimerase, EC 5.1.1.7
   LL-2,6-Diaminoheptanedioate ⇌ Meso-2,6-Diaminoheptanedioate  (cytosol)

12. Diaminopimelate decarboxylase, EC 4.1.1.20
   Meso-2,6-Diaminoheptanedioate + H+ → CO2 + L-Lysine  (cytosol)
   Genes: WP_002480913.1

13. Lysine decarboxylase, EC 4.1.1.18
   H+ + L-Lysine → 1,5-Diaminopentane + CO2  (cytosol)
   Genes: WP_061054931.1

Subsystem: Threonine and Lysine Metabolism